One subsystem of EMBL GEMs Clostridium cochlearium NLAE zl C224, a genome-scale metabolic model of Clostridium cochlearium NLAE zl C224: 86 reactions and 12 genes.
The model file names no subsystems; reactions are grouped by the subsystem or pathway that their identifiers have in BiGG, VMH, KEGG or MetaCyc, so a group may be only a fragment of its pathway.

- 1,2-Diacyl-sn-glycerol (didodecanoyl, n-C12:0) + ATP → ADP + H+ + 1,2-didodecanoyl-sn-glycerol 3-phosphate in the cytosol. Diacylglycerol kinase (n-C12:0), encoded by CKV72_RS08625 [WP_089863928_1].
- CTP + H+ + 1,2-didodecanoyl-sn-glycerol 3-phosphate → CDP-1,2-didodecanoylglycerol + Diphosphate in the cytosol. CDP-diacylglycerol synthetase (n-C12:0) (EC 2.7.7.41), encoded by CKV72_RS05190 [WP_089864183_1] or WP_089864216.1.
- CDP-1,2-didodecanoylglycerol + Glycerol 3-phosphate → CMP + H+ + Phosphatidylglycerophosphate (didodecanoyl, n-C12:0) in the cytosol. Phosphatidylglycerol synthase (n-C12:0) (EC 2.7.8.5), encoded by pgsA [WP_089864250_1] or WP_089864604.1.
- H2O + Phosphatidylglycerophosphate (didodecanoyl, n-C12:0) → Phosphatidylglycerol (didodecanoyl, n-C12:0) + Phosphate in the cytosol. Phosphatidylglycerol phosphate phosphatase (n-C14:0) (EC 3.1.3.27), no gene assigned.
- CDP-1,2-didodecanoylglycerol + L-Serine → CMP + H+ + Phosphatidylserine (didodecanoyl, n-C12:0) in the cytosol. Phosphatidylserine syntase (n-C12:0) (EC 2.7.8.8), encoded by WP_089868197.1.
- H+ + Phosphatidylserine (didodecanoyl, n-C12:0) → CO2 + Phosphatidylethanolamine (didodecanoyl, n-C12:0) in the cytosol. Phosphatidylserine decarboxylase (n-C12:0) (EC 4.1.1.65), encoded by CKV72_RS00130 [WP_089867163_1].
- 1,2-Diacyl-sn-glycerol (ditetradecanoyl, n-C14:0) + ATP → ADP + H+ + 1,2-ditetradecanoyl-sn-glycerol 3-phosphate in the cytosol. Diacylglycerol kinase (n-C14:0), encoded by CKV72_RS08625 [WP_089863928_1].
- CTP + H+ + 1,2-ditetradecanoyl-sn-glycerol 3-phosphate → CDP-1,2-ditetradecanoylglycerol + Diphosphate in the cytosol. CDP-diacylglycerol synthetase (n-C14:0) (EC 2.7.7.41), encoded by CKV72_RS05190 [WP_089864183_1] or WP_089864216.1.
- CDP-1,2-ditetradecanoylglycerol + Glycerol 3-phosphate → CMP + H+ + Phosphatidylglycerophosphate (ditetradecanoyl, n-C14:0) in the cytosol. Phosphatidylglycerol synthase (n-C14:0), encoded by pgsA [WP_089864250_1] or WP_089864604.1.
- H2O + Phosphatidylglycerophosphate (ditetradecanoyl, n-C14:0) → Phosphatidylglycerol (ditetradecanoyl, n-C14:0) + Phosphate in the cytosol. Phosphatidylglycerol phosphate phosphatase (n-C14:0), no gene assigned.
- CDP-1,2-ditetradecanoylglycerol + L-Serine → CMP + H+ + Phosphatidylserine (ditetradecanoyl, n-C14:0) in the cytosol. Phosphatidylserine syntase (n-C14:0), encoded by WP_089868197.1.
- H+ + Phosphatidylserine (ditetradecanoyl, n-C14:0) → CO2 + Phosphatidylethanolamine (ditetradecanoyl, n-C14:0) in the cytosol. Phosphatidylserine decarboxylase (n-C14:0), encoded by CKV72_RS00130 [WP_089867163_1].
- 1,2-Diacyl-sn-glycerol (dihexadecanoyl, n-C16:0) + ATP → ADP + H+ + 1,2-dihexadecanoyl-sn-glycerol 3-phosphate in the cytosol. Diacylglycerol kinase (n-C16:0) (EC 2.7.1.107), encoded by CKV72_RS08625 [WP_089863928_1].
- CTP + H+ + 1,2-dihexadecanoyl-sn-glycerol 3-phosphate → CDP-1,2-dihexadecanoylglycerol + Diphosphate in the cytosol. CDP-diacylglycerol synthetase (n-C16:0) (EC 2.7.7.41), encoded by CKV72_RS05190 [WP_089864183_1] or WP_089864216.1.
- CDP-1,2-dihexadecanoylglycerol + Glycerol 3-phosphate → CMP + H+ + Phosphatidylglycerophosphate (dihexadecanoyl, n-C16:0) in the cytosol. Phosphatidylglycerol synthase (n-C16:0) (EC 2.7.8.5), encoded by pgsA [WP_089864250_1] or WP_089864604.1.
- H2O + Phosphatidylglycerophosphate (dihexadecanoyl, n-C16:0) → Phosphatidylglycerol (dihexadecanoyl, n-C16:0) + Phosphate in the cytosol. Phosphatidylglycerol phosphate phosphatase (n-C16:0) (EC 3.1.3.27), no gene assigned.
- CDP-1,2-dihexadecanoylglycerol + L-Serine → CMP + H+ + Phosphatidylserine (dihexadecanoyl, n-C16:0) in the cytosol. Phosphatidylserine syntase (n-C16:0) (EC 2.7.8.8), encoded by WP_089868197.1.
- H+ + Phosphatidylserine (dihexadecanoyl, n-C16:0) → CO2 + Phosphatidylethanolamine (dihexadecanoyl, n-C16:0) in the cytosol. Phosphatidylserine decarboxylase (n-C16:0) (EC 4.1.1.65), encoded by CKV72_RS00130 [WP_089867163_1].
- 1,2-Diacyl-sn-glycerol (dihexadec-9-enoyl, n-C16:1) + ATP → ADP + H+ + 1,2-dihexadec-9-enoyl-sn-glycerol 3-phosphate in the cytosol. Diacylglycerol kinase (n-C16:1), encoded by CKV72_RS08625 [WP_089863928_1].
- CTP + H+ + 1,2-dihexadec-9-enoyl-sn-glycerol 3-phosphate → CDP-1,2-dihexadec-9-enoylglycerol + Diphosphate in the cytosol. CDP-diacylglycerol synthetase (n-C16:1) (EC 2.7.7.41), encoded by CKV72_RS05190 [WP_089864183_1] or WP_089864216.1.
- CDP-1,2-dihexadec-9-enoylglycerol + Glycerol 3-phosphate → CMP + H+ + Phosphatidylglycerophosphate (dihexadec-9-enoyl, n-C16:1) in the cytosol. Phosphatidylglycerol synthase (n-C16:1) (EC 2.7.8.5), encoded by pgsA [WP_089864250_1] or WP_089864604.1.
- H2O + Phosphatidylglycerophosphate (dihexadec-9-enoyl, n-C16:1) → Phosphatidylglycerol (dihexadec-9-enoyl, n-C16:1) + Phosphate in the cytosol. Phosphatidylglycerol phosphate phosphatase (n-C16:1) (EC 3.1.3.27), no gene assigned.
- CDP-1,2-dihexadec-9-enoylglycerol + L-Serine → CMP + H+ + Phosphatidylserine (dihexadec-9-enoyl, n-C16:1) in the cytosol. Phosphatidylserine syntase (n-C16:1) (EC 2.7.8.8), encoded by WP_089868197.1.
- H+ + Phosphatidylserine (dihexadec-9-enoyl, n-C16:1) → CO2 + Phosphatidylethanolamine (dihexadec-9enoyl, n-C16:1) in the cytosol. Phosphatidylserine decarboxylase (n-C16:1) (EC 4.1.1.65), encoded by CKV72_RS00130 [WP_089867163_1].
- 1,2-Diacyl-sn-glycerol (dioctadecanoyl, n-C18:0) + ATP → ADP + H+ + 1,2-dioctadecanoyl-sn-glycerol 3-phosphate in the cytosol. Diacylglycerol kinase (n-C18:0), encoded by CKV72_RS08625 [WP_089863928_1].
- CTP + H+ + 1,2-dioctadecanoyl-sn-glycerol 3-phosphate → CDP-1,2-dioctadecanoylglycerol + Diphosphate in the cytosol. CDP-diacylglycerol synthetase (n-C18:0) (EC 2.7.7.41), encoded by CKV72_RS05190 [WP_089864183_1] or WP_089864216.1.
- CDP-1,2-dioctadecanoylglycerol + Glycerol 3-phosphate → CMP + H+ + Phosphatidylglycerophosphate (dioctadecanoyl, n-C18:0) in the cytosol. Phosphatidylglycerol synthase (n-C18:0) (EC 2.7.8.5), encoded by pgsA [WP_089864250_1] or WP_089864604.1.
- H2O + Phosphatidylglycerophosphate (dioctadecanoyl, n-C18:0) → Phosphatidylglycerol (dioctadecanoyl, n-C18:0) + Phosphate in the cytosol. Phosphatidylglycerol phosphate phosphatase (n-C18:0) (EC 3.1.3.27), no gene assigned.
- CDP-1,2-dioctadecanoylglycerol + L-Serine → CMP + H+ + Phosphatidylserine (dioctadecanoyl, n-C18:0) in the cytosol. Phosphatidylserine syntase (n-C18:0) (EC 2.7.8.8), encoded by WP_089868197.1.
- H+ + Phosphatidylserine (dioctadecanoyl, n-C18:0) → CO2 + Phosphatidylethanolamine (dioctadecanoyl, n-C18:0) in the cytosol. Phosphatidylserine decarboxylase (n-C18:0) (EC 4.1.1.65), encoded by CKV72_RS00130 [WP_089867163_1].
- 1,2-Diacyl-sn-glycerol (dioctadec-11-enoyl, n-C18:1) + ATP → ADP + H+ + 1,2-dioctadec-11-enoyl-sn-glycerol 3-phosphate in the cytosol. Diacylglycerol kinase (n-C18:1), encoded by CKV72_RS08625 [WP_089863928_1].
- CTP + H+ + 1,2-dioctadec-11-enoyl-sn-glycerol 3-phosphate → CDP-1,2-dioctadec-11-enoylglycerol + Diphosphate in the cytosol. CDP-diacylglycerol synthetase (n-C18:1) (EC 2.7.7.41), encoded by CKV72_RS05190 [WP_089864183_1] or WP_089864216.1.
- CDP-1,2-dioctadec-11-enoylglycerol + Glycerol 3-phosphate → CMP + H+ + Phosphatidylglycerophosphate (dioctadec-11-enoyl, n-C18:1) in the cytosol. Phosphatidylglycerol synthase (n-C18:1) (EC 2.7.8.5), encoded by pgsA [WP_089864250_1] or WP_089864604.1.
- H2O + Phosphatidylglycerophosphate (dioctadec-11-enoyl, n-C18:1) → Phosphatidylglycerol (dioctadec-11-enoyl, n-C18:1) + Phosphate in the cytosol. Phosphatidylglycerol phosphate phosphatase (n-C18:1) (EC 3.1.3.27), no gene assigned.
- CDP-1,2-dioctadec-11-enoylglycerol + L-Serine → CMP + H+ + Phosphatidylserine (dioctadec-11-enoyl, n-C18:1) in the cytosol. Phosphatidylserine syntase (n-C18:1) (EC 2.7.8.8), encoded by WP_089868197.1.
- H+ + Phosphatidylserine (dioctadec-11-enoyl, n-C18:1) → CO2 + Phosphatidylethanolamine (dioctadec-11-enoyl, n-C18:1) in the cytosol. Phosphatidylserine decarboxylase (n-C18:1) (EC 4.1.1.65), encoded by CKV72_RS00130 [WP_089867163_1].
- 2-Acyl-sn-glycero-3-phosphoethanolamine (n-C12:0) + H2O → Dodecanoate (n-C12:0) + Sn-Glycero-3-phosphoethanolamine + H+ in the cytosol. Lysophospholipase L2 (2-acylglycerophosphoethanolamine, n-C12:0), encoded by WP_089863079.1.
- Sn-Glycero-3-phosphoethanolamine + H2O → Ethanolamine + Glycerol 3-phosphate + H+ in the cytosol. Glycerophosphodiester phosphodiesterase (Glycerophosphoethanolamine) (EC 3.1.4.46), no gene assigned.
- Dodecanoyl-ACP (n-C12:0ACP) + Glycerol 3-phosphate → 1-dodecanoyl-sn-glycerol 3-phosphate + Acyl carrier protein in the cytosol. Glycerol-3-phosphate acyltransferase (C12:0) (EC 2.3.1.15), encoded by WP_089864114.1.
- 1-dodecanoyl-sn-glycerol 3-phosphate + Dodecanoyl-ACP (n-C12:0ACP) → Acyl carrier protein + 1,2-didodecanoyl-sn-glycerol 3-phosphate in the cytosol. 1-tetradecanoyl-sn-glycerol 3-phosphate O-acyltransferase (n-C12:0) (EC 2.3.1.51), encoded by WP_089865114.1 or CKV72_RS01045 [WP_089867543_1].
- Glycerol 3-phosphate + Myristoyl-ACP (n-C14:0ACP) → 1-tetradecanoyl-sn-glycerol 3-phosphate + Acyl carrier protein in the cytosol. Glycerol-3-phosphate acyltransferase (C14:0) (EC 2.3.1.15), encoded by WP_089864114.1.
- 1-tetradecanoyl-sn-glycerol 3-phosphate + Myristoyl-ACP (n-C14:0ACP) → Acyl carrier protein + 1,2-ditetradecanoyl-sn-glycerol 3-phosphate in the cytosol. 1-tetradecanoyl-sn-glycerol 3-phosphate O-acyltransferase (n-C14:0) (EC 2.3.1.51), encoded by WP_089865114.1 or CKV72_RS01045 [WP_089867543_1].
- Glycerol 3-phosphate + Palmitoyl-ACP (n-C16:0ACP) → 1-hexadecanoyl-sn-glycerol 3-phosphate + Acyl carrier protein in the cytosol. Glycerol-3-phosphate acyltransferase (C16:0) (EC 2.3.1.15), encoded by WP_089864114.1.
- 1-hexadecanoyl-sn-glycerol 3-phosphate + Palmitoyl-ACP (n-C16:0ACP) → Acyl carrier protein + 1,2-dihexadecanoyl-sn-glycerol 3-phosphate in the cytosol. 1-hexadecanoyl-sn-glycerol 3-phosphate O-acyltransferase (n-C16:0) (EC 2.3.1.51), encoded by WP_089865114.1 or CKV72_RS01045 [WP_089867543_1].
- Glycerol 3-phosphate + Cis-hexadec-9-enoyl-[acyl-carrier protein] (n-C16:1) → 1-hexadec-9-enoyl-sn-glycerol 3-phosphate + Acyl carrier protein in the cytosol. Glycerol-3-phosphate acyltransferase (C16:1) (EC 2.3.1.15), encoded by WP_089864114.1.
- 1-hexadec-9-enoyl-sn-glycerol 3-phosphate + Cis-hexadec-9-enoyl-[acyl-carrier protein] (n-C16:1) → Acyl carrier protein + 1,2-dihexadec-9-enoyl-sn-glycerol 3-phosphate in the cytosol. 1-hexadec-7-enoyl-sn-glycerol 3-phosphate O-acyltransferase (n-C16:1) (EC 2.3.1.51), encoded by WP_089865114.1 or CKV72_RS01045 [WP_089867543_1].
- Glycerol 3-phosphate + Octadecanoyl-ACP (n-C18:0ACP) → 1-octadecanoyl-sn-glycerol 3-phosphate + Acyl carrier protein in the cytosol. Glycerol-3-phosphate acyltransferase (C18:0) (EC 2.3.1.15), encoded by WP_089864114.1.
- 1-octadecanoyl-sn-glycerol 3-phosphate + Octadecanoyl-ACP (n-C18:0ACP) → Acyl carrier protein + 1,2-dioctadecanoyl-sn-glycerol 3-phosphate in the cytosol. 1-octadecanoyl-sn-glycerol 3-phosphate O-acyltransferase (n-C18:0) (EC 2.3.1.51), encoded by WP_089865114.1 or CKV72_RS01045 [WP_089867543_1].
- Glycerol 3-phosphate + Cis-octadec-11-enoyl-[acyl-carrier protein] (n-C18:1) → 1-octadec-11-enoyl-sn-glycerol 3-phosphate + Acyl carrier protein in the cytosol. Glycerol-3-phosphate acyltransferase (C18:1) (EC 2.3.1.15), encoded by WP_089864114.1.
- 1-octadec-11-enoyl-sn-glycerol 3-phosphate + Cis-octadec-11-enoyl-[acyl-carrier protein] (n-C18:1) → Acyl carrier protein + 1,2-dioctadec-11-enoyl-sn-glycerol 3-phosphate in the cytosol. 1-octadec-7-enoyl-sn-glycerol 3-phosphate O-acyltransferase (n-C18:1) (EC 2.3.1.51), encoded by WP_089865114.1 or CKV72_RS01045 [WP_089867543_1].
- Glycerol 3-phosphate + NAD+ ⇌ Dihydroxyacetone phosphate + H+ + NADH in the cytosol. Glycerol-3-phosphate dehydrogenase (NAD) (EC 1.1.1.94), encoded by CKV72_RS07630 [WP_089865873_1].
- 2-Acyl-sn-glycero-3-phosphoethanolamine (n-C14:0) + H2O → Sn-Glycero-3-phosphoethanolamine + H+ + Tetradecanoate (n-C14:0) in the cytosol. Lysophospholipase L2 (2-acylglycerophosphoethanolamine, n-C14:0), encoded by WP_089863079.1.
- 2-Acyl-sn-glycero-3-phosphoethanolamine (n-C16:0) + H2O → Sn-Glycero-3-phosphoethanolamine + H+ + Hexadecanoate (n-C16:0) in the cytosol. Lysophospholipase L2 (2-acylglycerophosphoethanolamine, n-C16:0) (EC 3.1.1.5), encoded by WP_089863079.1.
- 2-Acyl-sn-glycero-3-phosphoethanolamine (n-C16:1) + H2O → Sn-Glycero-3-phosphoethanolamine + H+ + Hexadecenoate (n-C16:1) in the cytosol. Lysophospholipase L2 (2-acylglycerophosphoethanolamine, n-C16:1), encoded by WP_089863079.1.
- 2-Acyl-sn-glycero-3-phosphoethanolamine (n-C18:0) + H2O → Sn-Glycero-3-phosphoethanolamine + H+ + Octadecanoate (n-C18:0) in the cytosol. Lysophospholipase L2 (2-acylglycerophosphoethanolamine, n-C18:0) (EC 3.1.1.5), encoded by WP_089863079.1.
- 2-Acyl-sn-glycero-3-phosphoethanolamine (n-C18:1) + H2O → Sn-Glycero-3-phosphoethanolamine + H+ + Octadecenoate (n-C18:1) in the cytosol. Lysophospholipase L2 (2-acylglycerophosphoethanolamine, n-C18:1), encoded by WP_089863079.1.
- H2O + Phosphatidylglycerophosphate (didodecanoyl, n-C12:0) → Phosphatidylglycerol (didodecanoyl, n-C12:0) + Phosphate in the periplasm. Phosphatidylglycerol phosphate phosphatase (periplasm, n-C14:0) (EC 3.1.3.27), no gene assigned.
- 2 Phosphatidylglycerol (didodecanoyl, n-C12:0) ⇌ Cardiolipin (tetradodecanoyl, n-C12:0) + Glycerol in the periplasm. Cardiolipin synthase (periplasmic, n-C12:0), no gene assigned.
- Cardiolipin (tetradodecanoyl, n-C12:0) + H2O → H+ + 1,2-didodecanoyl-sn-glycerol 3-phosphate + Phosphatidylglycerol (didodecanoyl, n-C12:0) in the periplasm. Cardiolipin hydrolase (periplasm, n-C12:0), no gene assigned.
- H2O + 1,2-didodecanoyl-sn-glycerol 3-phosphate → 1,2-Diacyl-sn-glycerol (didodecanoyl, n-C12:0) + Phosphate in the periplasm. Phosphatidate phosphatase (periplasmic, n-C12:0), no gene assigned.
- 2 Phosphatidylglycerol (ditetradecanoyl, n-C14:0) ⇌ Cardiolipin (tetratetradecanoyl, n-C14:0) + Glycerol in the periplasm. Cardiolipin synthase (periplasmic, n-C14:0), no gene assigned.
- Cardiolipin (tetratetradecanoyl, n-C14:0) + H2O → H+ + 1,2-ditetradecanoyl-sn-glycerol 3-phosphate + Phosphatidylglycerol (ditetradecanoyl, n-C14:0) in the periplasm. Cardiolipin hydrolase (periplasm, n-C14:0), no gene assigned.
- H2O + 1,2-ditetradecanoyl-sn-glycerol 3-phosphate → 1,2-Diacyl-sn-glycerol (ditetradecanoyl, n-C14:0) + Phosphate in the periplasm. Phosphatidate phosphatase (periplasmic, n-C14:0), no gene assigned.
- 2 Phosphatidylglycerol (dihexadecanoyl, n-C16:0) ⇌ Cardiolipin (tetrahexadecanoyl, n-C16:0) + Glycerol in the periplasm. Cardiolipin synthase (periplasmic, n-C16:0), no gene assigned.
- Cardiolipin (tetrahexadecanoyl, n-C16:0) + H2O → H+ + 1,2-dihexadecanoyl-sn-glycerol 3-phosphate + Phosphatidylglycerol (dihexadecanoyl, n-C16:0) in the periplasm. Cardiolipin hydrolase (periplasm, n-C16:0), no gene assigned.
- H2O + 1,2-dihexadecanoyl-sn-glycerol 3-phosphate → 1,2-Diacyl-sn-glycerol (dihexadecanoyl, n-C16:0) + Phosphate in the periplasm. Phosphatidate phosphatase (periplasmic, n-C16:0) (EC 3.1.3.4), no gene assigned.
- 2 Phosphatidylglycerol (dihexadec-9-enoyl, n-C16:1) ⇌ Cardiolipin (tetrahexadec-9-enoyl, n-C16:1) + Glycerol in the periplasm. Cardiolipin synthase (periplasmic, n-C16:1), no gene assigned.
- Cardiolipin (tetrahexadec-9-enoyl, n-C16:1) + H2O → H+ + 1,2-dihexadec-9-enoyl-sn-glycerol 3-phosphate + Phosphatidylglycerol (dihexadec-9-enoyl, n-C16:1) in the periplasm. Cardiolipin hydrolase (periplasm, n-C16:1), no gene assigned.
- H2O + 1,2-dihexadec-9-enoyl-sn-glycerol 3-phosphate → 1,2-Diacyl-sn-glycerol (dihexadec-9-enoyl, n-C16:1) + Phosphate in the periplasm. Phosphatidate phosphatase (periplasmic, n-C16:1), no gene assigned.
- 2 Phosphatidylglycerol (dioctadecanoyl, n-C18:0) ⇌ Cardiolipin (tetraoctadecanoyl, n-C18:0) + Glycerol in the periplasm. Cardiolipin synthase (periplasmic, n-C18:0), no gene assigned.
- Cardiolipin (tetraoctadecanoyl, n-C18:0) + H2O → H+ + 1,2-dioctadecanoyl-sn-glycerol 3-phosphate + Phosphatidylglycerol (dioctadecanoyl, n-C18:0) in the periplasm. Cardiolipin hydrolase (periplasm, n-C18:0), no gene assigned.
- H2O + 1,2-dioctadecanoyl-sn-glycerol 3-phosphate → 1,2-Diacyl-sn-glycerol (dioctadecanoyl, n-C18:0) + Phosphate in the periplasm. Phosphatidate phosphatase (periplasmic, n-C18:0), no gene assigned.
- 2 Phosphatidylglycerol (dioctadec-11-enoyl, n-C18:1) ⇌ Cardiolipin (tetraoctadec-11-enoyl, n-C18:1) + Glycerol in the periplasm. Cardiolipin synthase (periplasmic, n-C18:1), no gene assigned.
- Cardiolipin (tetraoctadec-11-enoyl, n-C18:1) + H2O → H+ + 1,2-dioctadec-11-enoyl-sn-glycerol 3-phosphate + Phosphatidylglycerol (dioctadec-11-enoyl, n-C18:1) in the periplasm. Cardiolipin hydrolase (periplasm, n-C18:1), no gene assigned.
- H2O + 1,2-dioctadec-11-enoyl-sn-glycerol 3-phosphate → 1,2-Diacyl-sn-glycerol (dioctadec-11-enoyl, n-C18:1) + Phosphate in the periplasm. Phosphatidate phosphatase (periplasmic, n-C18:1), no gene assigned.
- H2O + Phosphatidylglycerophosphate (ditetradecanoyl, n-C14:0) → Phosphatidylglycerol (ditetradecanoyl, n-C14:0) + Phosphate in the periplasm. Phosphatidylglycerol phosphate phosphatase (periplasm, n-C14:0), no gene assigned.
- H2O + Phosphatidylglycerophosphate (dihexadecanoyl, n-C16:0) → Phosphatidylglycerol (dihexadecanoyl, n-C16:0) + Phosphate in the periplasm. Phosphatidylglycerol phosphate phosphatase (periplasm, n-C16:0) (EC 3.1.3.27), no gene assigned.
- H2O + Phosphatidylglycerophosphate (dioctadecanoyl, n-C18:0) → Phosphatidylglycerol (dioctadecanoyl, n-C18:0) + Phosphate in the periplasm. Phosphatidylglycerol phosphate phosphatase (periplasm, n-C18:0) (EC 3.1.3.27), no gene assigned.
- H2O + Phosphatidylglycerophosphate (dioctadec-11-enoyl, n-C18:1) → Phosphatidylglycerol (dioctadec-11-enoyl, n-C18:1) + Phosphate in the periplasm. Phosphatidylglycerol phosphate phosphatase (periplasm, n-C18:1) (EC 3.1.3.27), no gene assigned.
- H2O + Phosphatidylethanolamine (didodecanoyl, n-C12:0) → 2-Acyl-sn-glycero-3-phosphoethanolamine (n-C12:0) + Dodecanoate (n-C12:0) + H+ in the periplasm. Phospholipase A1 (phosphatidylethanolamine, n-C12:0) (periplasm), no gene assigned.
- H2O + Phosphatidylethanolamine (ditetradecanoyl, n-C14:0) → 2-Acyl-sn-glycero-3-phosphoethanolamine (n-C14:0) + H+ + Tetradecanoate (n-C14:0) in the periplasm. Phospholipase A1 (phosphatidylethanolamine, n-C14:0) (periplasm), no gene assigned.
- H2O + Phosphatidylethanolamine (dihexadecanoyl, n-C16:0) → 2-Acyl-sn-glycero-3-phosphoethanolamine (n-C16:0) + H+ + Hexadecanoate (n-C16:0) in the periplasm. Phospholipase A1 (phosphatidylethanolamine, n-C16:0) (periplasm) (EC 3.1.1.32), no gene assigned.
- H2O + Phosphatidylethanolamine (dihexadec-9enoyl, n-C16:1) → 2-Acyl-sn-glycero-3-phosphoethanolamine (n-C16:1) + H+ + Hexadecenoate (n-C16:1) in the periplasm. Phospholipase A1 (phosphatidylethanolamine, n-C16:1) (periplasm), no gene assigned.
- H2O + Phosphatidylethanolamine (dioctadecanoyl, n-C18:0) → 2-Acyl-sn-glycero-3-phosphoethanolamine (n-C18:0) + H+ + Octadecanoate (n-C18:0) in the periplasm. Phospholipase A1 (phosphatidylethanolamine, n-C18:0) (periplasm) (EC 3.1.1.32), no gene assigned.
- H2O + Phosphatidylethanolamine (dioctadec-11-enoyl, n-C18:1) → 2-Acyl-sn-glycero-3-phosphoethanolamine (n-C18:1) + H+ + Octadecenoate (n-C18:1) in the periplasm. Phospholipase A1 (phosphatidylethanolamine, n-C18:1) (periplasm), no gene assigned.
- 5 H+ + 3 NADH + Sulfite → 3 H2O + Hydrogen sulfide + 3 NAD+ in the cytosol. Sulfite reductase, no gene assigned.

Subsystem: Glycerophospholipid metabolism